Flagellar assembly - Lactococcus lactis subsp. lactis CV56
KEGG pathway llt02040
Organism: Lactococcus lactis subsp. lactis CV56 (Prokaryotes > Bacteria > Bacilli > Lactococcus)
The steps and any description are KEGG's general ones. This genome's genes are matched to them by orthology.
Class: Cellular Processes > Cell motility

Genes:
* yjgC (CVCAS_0901): polar amino acid transport system substrate-binding protein [K02424]
* rpoD (CVCAS_0462): RNA polymerase sigma factor RpoD [K03086]
